# Nucleotide metabolism - Treponema sp. OMZ 838
KEGG pathway trm01232
Organism: Treponema sp. OMZ 838 (Prokaryotes > Bacteria > Spirochaetota > Treponema)
Derived from the reference map by orthology, which does not show that the pathway is active here.
Class: Pathway map

[Deoxyribonucleotide biosynthesis, ADP/GDP/CDP/UDP => dATP/dGTP/dCTP/dUTP (module M00053, complete in this genome)]
1. ADP => dADP. dADP + Thioredoxin disulfide + H2O <=> Thioredoxin + ADP (R02017, EC 1.17.4.1). Catalysed by ribonucleoside-diphosphate reductase alpha chain: JO41_00165; ribonucleoside-diphosphate reductase beta chain: JO41_04830.
2. dADP <=> dATP. ATP + dADP <=> ADP + dATP (R01137, EC 2.7.4.6). Catalysed by nucleoside-diphosphate kinase: JO41_03400.
3. New starting compound: GDP => dGDP. dGDP + Thioredoxin disulfide + H2O <=> GDP + Thioredoxin (R02019, EC 1.17.4.1). Catalysed by ribonucleoside-diphosphate reductase alpha chain: JO41_00165; ribonucleoside-diphosphate reductase beta chain: JO41_04830.
4. dGDP <=> dGTP. ATP + dGDP <=> ADP + dGTP (R01857, EC 2.7.4.6). Catalysed by nucleoside-diphosphate kinase: JO41_03400.
5. New starting compound: CDP => dCDP. dCDP + Thioredoxin disulfide + H2O <=> Thioredoxin + CDP (R02024, EC 1.17.4.1). Catalysed by ribonucleoside-diphosphate reductase alpha chain: JO41_00165; ribonucleoside-diphosphate reductase beta chain: JO41_04830.
6. dCDP <=> dCTP. ATP + dCDP <=> ADP + dCTP (R02326, EC 2.7.4.6). Catalysed by nucleoside-diphosphate kinase: JO41_03400.
7. New starting compound: UDP <=> dUDP. dUDP + Thioredoxin disulfide + H2O <=> Thioredoxin + UDP (R02018, EC 1.17.4.1). Catalysed by ribonucleoside-diphosphate reductase alpha chain: JO41_00165; ribonucleoside-diphosphate reductase beta chain: JO41_04830.
8. dUDP <=> dUTP. ATP + dUDP <=> ADP + dUTP (R02331, EC 2.7.4.6). Catalysed by nucleoside-diphosphate kinase: JO41_03400.

[Pyrimidine deoxyribonucleotide biosynthesis, UDP => dTTP (module M00938, complete in this genome)]
1. UDP <=> dUDP. Reaction R02018 (JO41_00165, JO41_04830), as in step 7 of module M00053.
2. dUDP <=> dUTP. Reaction R02331 (JO41_03400), as in step 8 of module M00053.
3. dUTP => dUMP. dUTP + H2O <=> dUMP + Diphosphate (R02100, EC 3.6.1.23). Catalysed by dUTP diphosphatase: JO41_09070.
4. dUMP => dTMP. 5,10-Methylenetetrahydrofolate + dUMP + NADPH + H+ <=> Tetrahydrofolate + dTMP + NADP+ (R06613, EC 2.1.1.148). Catalysed by thymidylate synthase (FAD): JO41_03485.
5. dTMP => dTDP. ATP + dTMP <=> ADP + dTDP (R02094, EC 2.7.4.9). Catalysed by dTMP kinase: JO41_02350.
6. dTDP <=> dTTP. ATP + dTDP <=> ADP + dTTP (R02093, EC 2.7.4.6). Catalysed by nucleoside-diphosphate kinase: JO41_03400.

[Pyrimidine ribonucleotide biosynthesis, UMP => UDP/UTP,CDP/CTP (module M00052, complete in this genome)]
1. UMP <=> UDP. ATP + UMP <=> ADP + UDP (R00158, EC 2.7.4.22). Catalysed by uridylate kinase: JO41_10165.
2. UDP <=> UTP. ATP + UDP <=> ADP + UTP (R00156, EC 2.7.4.6). Catalysed by nucleoside-diphosphate kinase: JO41_03400.
3. UTP => CTP. ATP + UTP + Ammonia <=> ADP + Orthophosphate + CTP (R00571, EC 6.3.4.2). Catalysed by CTP synthase: JO41_11005. Alternatively: ATP + UTP + L-Glutamine + H2O <=> ADP + Orthophosphate + CTP + L-Glutamate (R00573, EC 6.3.4.2). Catalysed by CTP synthase: JO41_11005.
4. CTP <=> CDP. ATP + CDP <=> ADP + CTP (R00570, EC 2.7.4.6). Catalysed by nucleoside-diphosphate kinase: JO41_03400.

[Guanine ribonucleotide degradation, GMP => Urate (module M00959, complete in this genome)]
1. GMP => Guanosine. GMP + H2O <=> Guanosine + Orthophosphate (R01227, EC 3.1.3.5). Catalysed by 5'-nucleotidase / UDP-sugar diphosphatase: JO41_09790.
2. Guanosine <=> Guanine. Guanosine + Orthophosphate <=> Guanine + alpha-D-Ribose 1-phosphate (R02147, EC 2.4.2.1). Catalysed by purine-nucleoside phosphorylase: JO41_03710; purine-nucleoside phosphorylase: JO41_09190.
3. Guanine => Xanthine. Guanine + H2O <=> Xanthine + Ammonia (R01676, EC 3.5.4.3). Catalysed by guanine deaminase: JO41_07575.
4. Xanthine => Urate. Xanthine + NAD+ + H2O <=> Urate + NADH + H+ (R02103, EC 1.17.1.4). Catalysed by xanthine dehydrogenase molybdenum-binding subunit: JO41_07585; xanthine dehydrogenase FAD-binding subunit: JO41_07590; xanthine dehydrogenase iron-sulfur-binding subunit: JO41_07595.

[Guanine ribonucleotide biosynthesis, IMP => GDP,GTP (module M00050, partly present)]
1. IMP => Xanthosine 5'-phosphate. IMP + NAD+ + H2O <=> Xanthosine 5'-phosphate + NADH + H+ (R01130, EC 1.1.1.205). Catalysed by IMP dehydrogenase: JO41_05695.
2. Xanthosine 5'-phosphate => GMP. ATP + Xanthosine 5'-phosphate + Ammonia <=> AMP + Diphosphate + GMP (R01230, EC 6.3.5.2). Catalysed by GMP synthase (glutamine-hydrolysing): JO41_10510. Alternatively: ATP + Xanthosine 5'-phosphate + L-Glutamine + H2O <=> AMP + Diphosphate + GMP + L-Glutamate (R01231, EC 6.3.5.2). Catalysed by GMP synthase (glutamine-hydrolysing): JO41_10510.
3. GMP <=> GDP. Reaction R00332. No gene is listed for this step.
4. GDP <=> GTP. ATP + GDP <=> ADP + GTP (R00330, EC 2.7.4.6). Catalysed by nucleoside-diphosphate kinase: JO41_03400.

[Adenine ribonucleotide degradation, AMP => Urate (module M00958, partly present)]
1. AMP => IMP. Reaction R00181. No gene is listed for this step.
2. IMP => Inosine. IMP + H2O <=> Inosine + Orthophosphate (R01126, EC 3.1.3.5). Catalysed by 5'-nucleotidase / UDP-sugar diphosphatase: JO41_09790.
3. From the substrate of step 1: AMP => Adenosine. AMP + H2O <=> Adenosine + Orthophosphate (R00183, EC 3.1.3.5). Catalysed by 5'-nucleotidase / UDP-sugar diphosphatase: JO41_09790.
4. Adenosine => Inosine. Reaction R01560. No gene is listed for this step.
5. Inosine <=> Hypoxanthine. Inosine + Orthophosphate <=> Hypoxanthine + alpha-D-Ribose 1-phosphate (R01863, EC 2.4.2.1). Catalysed by purine-nucleoside phosphorylase: JO41_03710; purine-nucleoside phosphorylase: JO41_09190.
6. Hypoxanthine => Xanthine. Hypoxanthine + NAD+ + H2O <=> Xanthine + NADH + H+ (R01768, EC 1.17.1.4). Catalysed by xanthine dehydrogenase molybdenum-binding subunit: JO41_07585; xanthine dehydrogenase FAD-binding subunit: JO41_07590; xanthine dehydrogenase iron-sulfur-binding subunit: JO41_07595.
7. Xanthine => Urate. Reaction R02103 (JO41_07585, JO41_07590, JO41_07595), as in step 4 of module M00959.

[Adenine ribonucleotide biosynthesis, IMP => ADP,ATP (module M00049, partly present)]
1. IMP => N6-(1,2-Dicarboxyethyl)-AMP. Reaction R01135. No gene is listed for this step.
2. N6-(1,2-Dicarboxyethyl)-AMP => AMP. Reaction R01083. No gene is listed for this step.
3. AMP <=> ADP. ATP + AMP <=> 2 ADP (R00127, EC 2.7.4.3). Catalysed by adenylate kinase: JO41_10730.
4. ADP <=> ATP. ATP + NDP <=> ADP + Nucleoside triphosphate (R00331, EC 2.7.4.6). Catalysed by nucleoside-diphosphate kinase: JO41_03400.

[Further reactions]
* Adenine <=> AMP. AMP + Diphosphate <=> Adenine + 5-Phospho-alpha-D-ribose 1-diphosphate (R00190, EC 2.4.2.7). Catalysed by adenine phosphoribosyltransferase: JO41_08520.
* Adenine => Hypoxanthine. Adenine + H2O <=> Hypoxanthine + Ammonia (R01244, EC 3.5.4.2). Catalysed by adenine deaminase: JO41_07580.
* dGMP => Deoxyguanosine. dGMP + H2O <=> Deoxyguanosine + Orthophosphate (R01968, EC 3.1.3.5). Catalysed by 5'-nucleotidase / UDP-sugar diphosphatase: JO41_09790.
* Deoxyguanosine <=> Guanine. Deoxyguanosine + Orthophosphate <=> Guanine + 2-Deoxy-D-ribose 1-phosphate (R01969, EC 2.4.2.1). Catalysed by purine-nucleoside phosphorylase: JO41_03710; purine-nucleoside phosphorylase: JO41_09190.
* Uracil => UMP. UMP + Diphosphate <=> Uracil + 5-Phospho-alpha-D-ribose 1-diphosphate (R00966, EC 2.4.2.9). Catalysed by uracil phosphoribosyltransferase: JO41_03360.
* UMP => Uridine. UMP + H2O <=> Uridine + Orthophosphate (R00963, EC 3.1.3.5). Catalysed by 5'-nucleotidase / UDP-sugar diphosphatase: JO41_09790.
* Uridine => UMP. ATP + Uridine <=> ADP + UMP (R00964, EC 2.7.1.48). Catalysed by uridine kinase: JO41_00495.
* Uridine => UMP. GTP + Uridine <=> GDP + UMP (R00968, EC 2.7.1.48). Catalysed by uridine kinase: JO41_00495.
* Uridine <=> Uracil. Uridine + Orthophosphate <=> Uracil + alpha-D-Ribose 1-phosphate (R01876, EC 2.4.2.2). Catalysed by pyrimidine-nucleoside phosphorylase: JO41_06265.
* CMP => Cytidine. CMP + H2O <=> Cytidine + Orthophosphate (R00511, EC 3.1.3.5). Catalysed by 5'-nucleotidase / UDP-sugar diphosphatase: JO41_09790.
* Cytidine => CMP. ATP + Cytidine <=> ADP + CMP (R00513, EC 2.7.1.48). Catalysed by uridine kinase: JO41_00495.
* CMP <=> CDP. ATP + CMP <=> ADP + CDP (R00512, EC 2.7.4.25). Catalysed by CMP/dCMP kinase: JO41_08030.
* Cytidine => CMP. GTP + Cytidine <=> GDP + CMP (R00517, EC 2.7.1.48). Catalysed by uridine kinase: JO41_00495.
* Cytidine => Uridine. Cytidine + H2O <=> Uridine + Ammonia (R01878, EC 3.5.4.5). Catalysed by cytidine deaminase: JO41_02835.
* Cytidine <=> Cytosine. Cytidine + Orthophosphate <=> Cytosine + alpha-D-Ribose 1-phosphate (R02296, EC 2.4.2.2). Catalysed by pyrimidine-nucleoside phosphorylase: JO41_06265.
* dCMP => dUMP. dCMP + H2O <=> dUMP + Ammonia (R01663, EC 3.5.4.12). Catalysed by dCMP deaminase: JO41_12170.
* dUMP => dUDP. ATP + dUMP <=> ADP + dUDP (R02098, EC 2.7.4.9). Catalysed by dTMP kinase: JO41_02350.
* dUMP => Deoxyuridine. dUMP + H2O <=> Deoxyuridine + Orthophosphate (R02102, EC 3.1.3.5). Catalysed by 5'-nucleotidase / UDP-sugar diphosphatase: JO41_09790.
* Deoxyuridine => dUMP. ATP + Deoxyuridine <=> ADP + dUMP (R02099, EC 2.7.1.21). Catalysed by thymidine kinase: JO41_08740.
* dCMP => Deoxycytidine. dCMP + H2O <=> Deoxycytidine + Orthophosphate (R01664, EC 3.1.3.5). Catalysed by 5'-nucleotidase / UDP-sugar diphosphatase: JO41_09790.
* dCMP <=> dCDP. ATP + dCMP <=> ADP + dCDP (R01665, EC 2.7.4.25). Catalysed by CMP/dCMP kinase: JO41_08030.
* Deoxycytidine => Deoxyuridine. Deoxycytidine + H2O <=> Deoxyuridine + Ammonia (R02485, EC 3.5.4.5). Catalysed by cytidine deaminase: JO41_02835.
* dTMP => Thymidine. dTMP + H2O <=> Thymidine + Orthophosphate (R01569, EC 3.1.3.5). Catalysed by 5'-nucleotidase / UDP-sugar diphosphatase: JO41_09790.
* Thymidine => dTMP. ATP + Thymidine <=> ADP + dTMP (R01567, EC 2.7.1.21). Catalysed by thymidine kinase: JO41_08740.
* Thymidine <=> Thymine. Thymidine + Orthophosphate <=> Thymine + 2-Deoxy-D-ribose 1-phosphate (R01570, EC 2.4.2.2). Catalysed by pyrimidine-nucleoside phosphorylase: JO41_06265.
* dTTP => dTMP. dTTP + H2O <=> dTMP + Diphosphate (R11323, EC 3.6.1.-). Catalysed by nucleoside triphosphate pyrophosphatase: JO41_11190.
* Adenosine <=> Adenine. Adenosine + Orthophosphate <=> Adenine + alpha-D-Ribose 1-phosphate (R01561, EC 2.4.2.1). Catalysed by purine-nucleoside phosphorylase: JO41_03710; purine-nucleoside phosphorylase: JO41_09190.
* Xanthosine 5'-phosphate => Xanthosine. Xanthosine 5'-phosphate + H2O <=> Xanthosine + Orthophosphate (R02719, EC 3.1.3.5). Catalysed by 5'-nucleotidase / UDP-sugar diphosphatase: JO41_09790.
* Xanthosine <=> Xanthine. Xanthosine + Orthophosphate <=> Xanthine + alpha-D-Ribose 1-phosphate (R02297, EC 2.4.2.1). Catalysed by purine-nucleoside phosphorylase: JO41_03710; purine-nucleoside phosphorylase: JO41_09190.
* ATP => dATP. ATP + Formate <=> dATP + CO2 + H2O (R11634, EC 1.1.98.6). Catalysed by ribonucleoside-triphosphate reductase (formate): JO41_10835.
* GTP => dGTP. GTP + Formate <=> dGTP + CO2 + H2O (R11633, EC 1.1.98.6). Catalysed by ribonucleoside-triphosphate reductase (formate): JO41_10835.
* UTP => UMP. UTP + H2O <=> UMP + Diphosphate (R00662, EC 3.6.1.-). Catalysed by nucleoside triphosphate pyrophosphatase: JO41_11190.
* UTP => dUTP. UTP + Formate <=> dUTP + CO2 + H2O (R11635, EC 1.1.98.6). Catalysed by ribonucleoside-triphosphate reductase (formate): JO41_10835.
* CTP => CMP. CTP + H2O <=> CMP + Diphosphate (R00515, EC 3.6.1.-). Catalysed by nucleoside triphosphate pyrophosphatase: JO41_11190.
* CTP => dCTP. CTP + Formate <=> dCTP + CO2 + H2O (R11636, EC 1.1.98.6). Catalysed by ribonucleoside-triphosphate reductase (formate): JO41_10835.
* XTP => Xanthosine 5'-phosphate. XTP + H2O <=> Xanthosine 5'-phosphate + Diphosphate (R02720, EC 3.6.1.66). Catalysed by XTP/dITP diphosphohydrolase: JO41_11040.
* dIDP <=> dITP. ATP + dIDP <=> ADP + dITP (R03530, EC 2.7.4.6). Catalysed by nucleoside-diphosphate kinase: JO41_03400.
* dITP => 2'-Deoxyinosine 5'-phosphate. dITP + H2O <=> 2'-Deoxyinosine 5'-phosphate + Diphosphate (R03531, EC 3.6.1.66). Catalysed by XTP/dITP diphosphohydrolase: JO41_11040.
* 2'-Deoxyinosine 5'-phosphate => Deoxyinosine. 2'-Deoxyinosine 5'-phosphate + H2O <=> Deoxyinosine + Orthophosphate (R12958, EC 3.1.3.5). Catalysed by 5'-nucleotidase / UDP-sugar diphosphatase: JO41_09790.
* Deoxyinosine <=> Hypoxanthine. Deoxyinosine + Orthophosphate <=> Hypoxanthine + 2-Deoxy-D-ribose 1-phosphate (R02748, EC 2.4.2.1). Catalysed by purine-nucleoside phosphorylase: JO41_03710; purine-nucleoside phosphorylase: JO41_09190.
* IDP <=> ITP. ATP + IDP <=> ADP + ITP (R00722, EC 2.7.4.6). Catalysed by nucleoside-diphosphate kinase: JO41_03400.
* dAMP <=> dADP. ATP + dAMP <=> ADP + dADP (R01547, EC 2.7.4.3). Catalysed by adenylate kinase: JO41_10730.
* dAMP => Deoxyadenosine. dAMP + H2O <=> Deoxyadenosine + Orthophosphate (R02088, EC 3.1.3.5). Catalysed by 5'-nucleotidase / UDP-sugar diphosphatase: JO41_09790.
* Deoxyadenosine <=> Adenine. Deoxyadenosine + Orthophosphate <=> Adenine + 2-Deoxy-D-ribose 1-phosphate (R02557, EC 2.4.2.1). Catalysed by purine-nucleoside phosphorylase: JO41_03710; purine-nucleoside phosphorylase: JO41_09190.

[Modules complete in this genome]
* Pyrimidine ribonucleotide biosynthesis, UMP => UDP/UTP,CDP/CTP (M00052)
* Deoxyribonucleotide biosynthesis, ADP/GDP/CDP/UDP => dATP/dGTP/dCTP/dUTP (M00053)
* Pyrimidine deoxyribonucleotide biosynthesis, UDP => dTTP (M00938)
* Guanine ribonucleotide degradation, GMP => Urate (M00959)
